KBase model GCF_000018605.1: Phenylalanine, tyrosine and tryptophan biosynthesis
Organism: Petrotoga mobilis SJ95
18 reactions and 17 genes.
The model file names no subsystems; reactions are grouped by the subsystem or pathway that their identifiers have in BiGG, VMH, KEGG or MetaCyc, so a group may be only a fragment of its pathway.

- ATP + Shikimate <-> ADP + H+ + 3-phosphoshikimate in the cytosol. ATP:shikimate 3-phosphotransferase (EC 2.7.1.71), encoded by PMOB_RS06160. KEGG R02412.
- Phosphoenolpyruvate + 3-phosphoshikimate <-> Phosphate + 5-O--1-Carboxyvinyl-3-phosphoshikimate in the cytosol. Phosphoenolpyruvate:3-phosphoshikimate 5-O-(1-carboxyvinyl)-transferase (EC 2.5.1.19), encoded by PMOB_RS06175. KEGG R03460.
- 5-O--1-Carboxyvinyl-3-phosphoshikimate -> Phosphate + Chorismate in the cytosol. 5-O-(1-Carboxyvinyl)-3-phosphoshikimate phosphate-lyase (chorismate-forming) (EC 4.2.3.5), encoded by PMOB_RS06165. KEGG R01714.
- L-Glutamine + Chorismate -> Pyruvate + L-Glutamate + H+ + Anthranilate in the cytosol. Chorismate pyruvate-lyase (amino-accepting) (EC 4.1.3.27), encoded by PMOB_RS06225 and PMOB_RS06230. KEGG R00986.
- Anthranilate + PRPP -> PPi + H+ + N-5-phosphoribosyl-anthranilate in the cytosol. N-(5-Phospho-D-ribosyl)anthranilate:pyrophosphate phosphoribosyl-transferase (EC 2.4.2.18), encoded by PMOB_RS06220. KEGG R01073.
- N-5-phosphoribosyl-anthranilate <-> 1-(2-carboxyphenylamino)-1-deoxyribulose 5-phosphate in the cytosol. N-(5-Phospho-beta-D-ribosyl)anthranilate ketol-isomerase (EC 5.3.1.24), encoded by PMOB_RS06210. KEGG R03509.
- H+ + 1-(2-carboxyphenylamino)-1-deoxyribulose 5-phosphate -> H2O + CO2 + Indoleglycerol phosphate in the cytosol. 1-(2-Carboxyphenylamino)-1-deoxy-D-ribulose-5-phosphate carboxy-lyase(cyclizing) (EC 4.1.1.48), encoded by PMOB_RS06215. KEGG R03508.
- Indoleglycerol phosphate <-> Glyceraldehyde3-phosphate + indol in the cytosol. (1S,2R)-1-C-(indol-3-yl)glycerol 3-phosphate D-glyceraldehyde-3-phosphate-lyase (EC 4.1.2.8, 4.2.1.20), encoded by PMOB_RS06200 and PMOB_RS06205. KEGG R02340.
- L-Serine + indol -> H2O + L-Tryptophan in the cytosol. L-serine hydro-lyase (adding indole; L-tryptophan-forming) (EC 4.2.1.122, 4.2.1.20), encoded by PMOB_RS06200 and PMOB_RS06205. KEGG R00674.
- Chorismate -> Prephenate in the cytosol. Chorismate pyruvatemutase (EC 5.4.99.5), encoded by PMOB_RS01305. KEGG R01715.
- NAD + Prephenate -> NADH + CO2 + p-hydroxyphenylpyruvate in the cytosol. Prephenate:NAD+ oxidoreductase(decarboxylating) (EC 1.3.1.12), encoded by PMOB_RS06180. KEGG R01728.
- NADP + Prephenate -> NADPH + CO2 + p-hydroxyphenylpyruvate in the cytosol. Prephenate:NADP+ oxidoreductase(decarboxylating) (EC 1.3.1.13), encoded by PMOB_RS06180. KEGG R01730.
- H+ + Prephenate -> H2O + CO2 + Phenylpyruvate in the cytosol. prephenate hydro-lyase (decarboxylating; phenylpyruvate-forming) (EC 4.2.1.51, 4.2.1.91), encoded by PMOB_RS08195. KEGG R01373.
- NH3 + Chorismate -> H2O + Pyruvate + H+ + Anthranilate in the cytosol. chorismate pyruvate-lyase (amino-accepting; anthranilate-forming) (EC 4.1.3.27), encoded by PMOB_RS06225 and PMOB_RS06230. KEGG R00985.
- NADP + Shikimate <-> NADPH + H+ + 3-Dehydroshikimate in the cytosol. Shikimate:NADP+ 3-oxidoreductase (EC 1.1.1.25, 1.1.1.282), encoded by PMOB_RS06170. KEGG R02413.
- H2O + Phosphoenolpyruvate + D-Erythrose4-phosphate -> Phosphate + DAHP in the cytosol. Phosphoenolpyruvate:D-erythrose-4-phosphate C-(1-carboxyvinyl)transferase (phosphate hydrolysing, 2-carboxy-2-oxoethyl-forming) (EC 2.5.1.54, 4.1.2.15), encoded by PMOB_RS06185. KEGG R01826.
- DAHP -> Phosphate + 5-Dehydroquinate in the cytosol. 2-Dehydro-3-deoxy-D-arabino-heptonate 7-phosphate phosphate-lyase (cyclyzing) (EC 4.2.3.4), encoded by PMOB_RS06160 and PMOB_RS06335. KEGG R03083.
- 5-Dehydroquinate -> H2O + 3-Dehydroshikimate in the cytosol. 3-Dehydroquinate hydro-lyase (EC 4.2.1.10), encoded by PMOB_RS06155. KEGG R03084.